One subsystem of AGORA2 Staphylococcus aureus HI111, a genome-scale metabolic model of Staphylococcus aureus HI111, version 2.01: 186 reactions and 111 genes.

reaction | equation | compartment | EC | gene rule | PMID
Demand for ATP, Cytosolic | ATP + Water → ADP + proton + hydrogenphosphate | cytosol | - | - | -
DNA replication | → DNA replication | cytosol | - | SW9_RS08365 and SW9_RS16185 and SW9_RS10965 and SW9_RS10540 and SW9_RS10420 and (SW9_RS13110 or SW9_RS04530) and SW9_RS10095 and SW9_RS16205 and SW9_RS16200 and SW9_RS08550 and SW9_RS10100 and SW9_RS09105 and unknown gene and SW9_RS11060 and unknown gene and SW9_RS04955 and SW9_RS09680 and SW9_RS09100 and SW9_RS16180 and SW9_RS12245 and SW9_RS04990 and SW9_RS08470 and SW9_RS12240 | -
Protein biosynthesis | → Protein biosynthesis | cytosol | - | SW9_RS05320 and SW9_RS10820 and SW9_RS08380 and SW9_RS08505 and SW9_RS05330 and SW9_RS13875 and SW9_RS16250 and unknown gene and SW9_RS13800 and SW9_RS13860 and SW9_RS13765 and SW9_RS13225 and SW9_RS13845 and SW9_RS04535 and (SW9_RS13820 or SW9_RS09015) and SW9_RS13725 and SW9_RS10870 and SW9_RS05270 and SW9_RS12220 and unknown gene and SW9_RS10690 and SW9_RS13790 and SW9_RS10960 and SW9_RS16175 and SW9_RS08270 and unknown gene and SW9_RS11330 and SW9_RS13870 and SW9_RS05325 and SW9_RS13880 and SW9_RS10830 and (SW9_RS0102840 or SW9_RS05155) and SW9_RS13885 and SW9_RS10535 and SW9_RS07995 and SW9_RS12225 and SW9_RS13865 and SW9_RS07940 and SW9_RS13855 and SW9_RS07990 and SW9_RS10745 and SW9_RS05115 and SW9_RS09590 and SW9_RS13760 and SW9_RS13830 and SW9_RS13795 and SW9_RS13770 and SW9_RS10940 and SW9_RS11140 and SW9_RS13805 and SW9_RS07300 and SW9_RS05360 and SW9_RS13850 and SW9_RS05280 and SW9_RS08420 and SW9_RS05355 and SW9_RS13720 and SW9_RS04525 and SW9_RS13750 and SW9_RS13835 and SW9_RS12215 and SW9_RS08490 and SW9_RS10485 and SW9_RS10750 and SW9_RS13890 and SW9_RS08665 and SW9_RS05705 and SW9_RS11190 and SW9_RS13815 and SW9_RS13840 and SW9_RS10945 and SW9_RS13810 and SW9_RS16220 and SW9_RS08580 and SW9_RS05020 and (SW9_RS09010 or SW9_RS17605 or SW9_RS10365) and SW9_RS13825 | -
RNA transcription | → RNA transcription | cytosol | - | SW9_RS13755 and SW9_RS16275 and SW9_RS16280 and SW9_RS10415 and SW9_RS08500 and SW9_RS09605 and SW9_RS05345 and SW9_RS05340 and SW9_RS16170 and unknown gene and SW9_RS08465 and unknown gene and SW9_RS08630 | -
Boundary reactions, cytosol, leaves the system: 4-Hydroxy-benzyl alcohol; 5-deoxyribose; 5-Methylthio-D-ribose; S-Adenosyl-4-methylthio-2-oxobutanoate; Hydroquinone; Sodium; Biotin; 5-Deoxyadenosine; KDO(2)-lipid IV(A) with laurate; teichuronic acid (GlcA + GalNac, 45 repeating unit).
Boundary reactions, cytosol, both ways: 4,5-dihydroxy-2,3-pentanedione; Produced biomass; Peptidoglycan polymer (n-1 subunits); Sulfur.
Boundary reactions, extracellular space, both ways: 2-Oxobutanoate; 4-Amino-5-hydroxymethyl-2-methylpyrimidine; 5-Aminosalicylic Acid (Mesalamine); 7-Aminoclonazepam; Acetate; N-Acetyl-5-Aminosalicylic Acid; Acetaldehyde; N-acetyl-D-glucosamine; N-Acetylisoniazid; N-acetylneuraminate; (R)-Acetoin; Adenine; Adenosine; Adenosylcobalamin; 2-Oxoglutarate; D-alanine; L-alanine; L-alanyl-L-aspartate; L-alanyl-L-glutamine; L-alanyl-L-glutamate; L-alanylglycine; L-alanyl-L-histidine; L-alanyl-L-leucine; L-alanyl-L-threonine; 7-Amino Nitrozepam; L-arabinose; Arbutin; L-arginine; Arsenobetaine; arsenite; arsenate; L-aspartate; Biotin; benzoate; Benzamide; calcium(2+); Cob(I)alamin; Cadmium; L-cysteinylglycine; Chloramphenicol; Choline; Choline sulfate; Citrate; Chloride; Carbon dioxide; Co2+; L-Carnitine; crotonobetaine; Cu2+; L-cysteine; Cytidine; Clonazepam; 2-deoxyadenosine; Deoxycytidine; Gemcitabine; 2,2-Difluorodeoxyuridine; Deoxyguanosine; Diacetyl; Deoxyinosine; 2-deoxy-D-ribose; Deoxyuridine; Ethanol; formaldehyde; Fe2+; Fe3+; Ferrichrome; Folate; Formate; D-Fructose; L-Fucose 1-phosphate; D-Glucose 6-phosphate; D-Galactose; galactitol; D-Glucosamine; gamma-butyrobetaine; D-glucose; D-gluconate; L-glutamine; L-glutamate; Glycine; Glycyl-L-asparagine; Glycyl-L-aspartate; glycine betaine; Glycerol; Glycerol 3-phosphate; Gly-Cys; Glycyl-L-glutamine; Glycyl-L-glutamate; Glycylleucine; Glycyl-L-methionine; Glycylphenylalanine; Glycylproline; Glycyl-L-tyrosine; proton; Water; Hydrogen sulfide; Hg2+; L-histidine; L-isoleucine; Inosine; Isoniazid; potassium; D-lactate; L-lactate; Lactose; L-leucine; L-lysine; L-malate; Maltose; Maltohexaose; maltotriose; D-Mannose; D-Mannose 6-phosphate; methanol; D-Methionine; L-methionine; L-methionyl-L-alanine; L-methionine-R-sulfoxide; L-Methionine Sulfoxide; magnesium; Mn2+; D-Mannitol; Menaquinone 7; Menaquinone 8; Sodium; Nicotinate; Nicotinamide; Nitrosochloramphenicol; Ammonium; nickel; Nitrite; Nitrate; Nitrazepam, Benzalin, Neozepam; O2; octadecanoate (n-C18:0); Ornithine; Lead; Protoheme; hydrogenphosphate; Pimelate; (R)-Pantothenate; Diphosphate; L-proline; Putrescine; R406; R788 (Fostamatinib); D-ribose; Riboflavin; Salicin; D-glucitol.
Boundary reactions, extracellular space, both ways: D-serine; L-serine; Siroheme; sulfate; Spermidine; Succinate; Sucrose; Thiamin; Thymidine; trimethylamine; Trimethylamine N-oxide; Trehalose; uracil; Urea; Uridine; L-valine; Xanthine; Zinc.

Genes: SW9_RS08365, SW9_RS16185, SW9_RS10965, SW9_RS10540, SW9_RS10420, SW9_RS13110, SW9_RS04530, SW9_RS10095, SW9_RS16205, SW9_RS16200, SW9_RS08550, SW9_RS10100, SW9_RS09105, SW9_RS11060, SW9_RS04955, SW9_RS09680, SW9_RS09100, SW9_RS16180, SW9_RS12245, SW9_RS04990, SW9_RS08470, SW9_RS12240, SW9_RS05320, SW9_RS10820, SW9_RS08380, SW9_RS08505, SW9_RS05330, SW9_RS13875, SW9_RS16250, SW9_RS13800, SW9_RS13860, SW9_RS13765, SW9_RS13225, SW9_RS13845, SW9_RS04535, SW9_RS13820, SW9_RS09015, SW9_RS13725, SW9_RS10870, SW9_RS05270, SW9_RS12220, SW9_RS10690, SW9_RS13790, SW9_RS10960, SW9_RS16175, SW9_RS08270, SW9_RS11330, SW9_RS13870, SW9_RS05325, SW9_RS13880, SW9_RS10830, SW9_RS0102840, SW9_RS05155, SW9_RS13885, SW9_RS10535, SW9_RS07995, SW9_RS12225, SW9_RS13865, SW9_RS07940, SW9_RS13855, SW9_RS07990, SW9_RS10745, SW9_RS05115, SW9_RS09590, SW9_RS13760, SW9_RS13830, SW9_RS13795, SW9_RS13770, SW9_RS10940, SW9_RS11140, SW9_RS13805, SW9_RS07300, SW9_RS05360, SW9_RS13850, SW9_RS05280, SW9_RS08420, SW9_RS05355, SW9_RS13720, SW9_RS04525, SW9_RS13750, SW9_RS13835, SW9_RS12215, SW9_RS08490, SW9_RS10485, SW9_RS10750, SW9_RS13890, SW9_RS08665, SW9_RS05705, SW9_RS11190, SW9_RS13815, SW9_RS13840, SW9_RS10945, SW9_RS13810, SW9_RS16220, SW9_RS08580, SW9_RS05020, SW9_RS09010, SW9_RS17605, SW9_RS10365, SW9_RS13825, SW9_RS13755, SW9_RS16275, SW9_RS16280, SW9_RS10415, SW9_RS08500, SW9_RS09605, SW9_RS05345, SW9_RS05340, SW9_RS16170, SW9_RS08465, SW9_RS08630

Subsystem: Exchange/demand reaction